Model Exported from COBRA Toolbox (egreen18/LrGG_GEM): Sterol Biosynthesis
Organism: an organism or community that the file does not name
6 reactions and 3 genes.
The model file names no subsystems; reactions are grouped by the subsystem or pathway that their identifiers have in BiGG, VMH, KEGG or MetaCyc, so a group may be only a fragment of its pathway.

reaction | equation | compartment | EC | gene rule | PMID
MEVK1: Mevalonate kinase  atp | ATP + R Mevalonate → ADP + H+ + R 5 Phosphomevalonate | cytosol | 2.7.1.36 | COBRAProtein452 | -
PMEVK: Phosphomevalonate kinase | ATP + R 5 Phosphomevalonate → ADP + R 5 Diphosphomevalonate | cytosol | 2.7.4.2 | COBRAProtein546 | -
DPMVD: Diphosphomevalonate decarboxylase | ATP + R 5 Diphosphomevalonate → ADP + Phosphate + CO2 + Isopentenyl diphosphate | cytosol | 4.1.1.33 | COBRAProtein228 | -
MEVK2: Mevalonate kinase  ctp | CTP + R Mevalonate → H+ + CDP + R 5 Phosphomevalonate | cytosol | 2.7.1.36 | COBRAProtein452 | -
MEVK3: Mevalonate kinase  gtp | GTP + R Mevalonate → H+ + GDP + R 5 Phosphomevalonate | cytosol | 2.7.1.36 | COBRAProtein452 | -
MEVK4: Mevalonate kinase  utp | UTP + R Mevalonate → H+ + UDP + R 5 Phosphomevalonate | cytosol | 2.7.1.36 | COBRAProtein452 | -

Genes: COBRAProtein228, COBRAProtein452, COBRAProtein546